Pyruvate metabolism in Sulfuricurvum kujiense (strain ATCC BAA-921 / DSM 16994 / JCM 11577 / YK-1)
Subsystem of Path2Models BMID000000141761, a genome-scale metabolic model of Sulfuricurvum kujiense (strain ATCC BAA-921 / DSM 16994 / JCM 11577 / YK-1). It holds 36 reactions and 53 genes.
The model assigns no subsystems; reactions are grouped by the KEGG pathway of their KEGG reaction, so a group may be only a fragment of its pathway. Arrows are two-way because the pipeline did not curate directions.

1. acetyl-CoA:phosphate acetyltransferase, EC 2.3.1.8
   CoA + acetyl phosphate(2-) <-> acetyl-CoA(4-) + phosphate  (intracellular)
   Genes: Sulku_1277 or MetaCyc_GHTQ_1307_MONOMER

2. pyruvate:ferredoxin 2-oxidoreductase (CoA-acetylating), EC 1.2.7.-, 1.2.7.1
   H(+) + CO(2) + reduced ferredoxin + acetyl-CoA(4-) <-> CoA + oxidized ferredoxin + pyruvate  (intracellular)
   Genes: Sulku_2329 or Sulku_2330 or Sulku_2331 or Sulku_2332 or Sulku_1860 or MetaCyc_GHTQ_1894_MONOMER or MetaCyc_GHTQ_2382_MONOMER or MetaCyc_GHTQ_2383_MONOMER

3. ATP:pyruvate 2-O-phosphotransferase, EC 2.7.1.40
   pyruvate + ATP <-> H(+) + ADP + phosphoenolpyruvate  (intracellular)
   Genes: Sulku_0619 or Sulku_1273 or Sulku_2159 or Sulku_1042 or MetaCyc_GHTQ_633_MONOMER or MetaCyc_GHTQ_1303_MONOMER

4. ATP:oxaloacetate carboxy-lyase (transphosphorylating;phosphoenolpyruvate-forming), EC 4.1.1.49
   CO(2) + ADP + phosphoenolpyruvate <-> ATP + oxaloacetate  (intracellular)
   Genes: Sulku_2190 or MetaCyc_GHTQ_2235_MONOMER

5. (S)-malate:NAD+ oxidoreductase, EC 1.1.1.299, 1.1.1.37, 1.1.1.38
   H(+) + NADH(2-) + oxaloacetate <-> NAD(+) + (S)-malate  (intracellular)
   Genes: Sulku_1463 or MetaCyc_GHTQ_1495_MONOMER

6. (S)-malate hydro-lyase (fumarate-forming), EC 4.2.1.2
   H2O + fumarate(2-) <-> (S)-malate  (intracellular)
   Genes: Sulku_1462 or MetaCyc_GHTQ_1494_MONOMER

7. (S)-Malate:(acceptor) oxidoreductase, EC 1.1.5.4, 1.1.99.16
   H(+) + FAD + (S)-malate <-> H(+) + FADH2 + oxaloacetate  (intracellular)
   Genes: Sulku_1444

8. Pyruvate:carbon-dioxide ligase (ADP-forming), EC 6.4.1.1
   pyruvate + ATP + bicarbonate <-> H(+) + oxaloacetate + ADP + phosphate  (intracellular)
   Genes: Sulku_0513 or Sulku_1608 or MetaCyc_GHTQ_527_MONOMER

9. phosphate:oxaloacetate carboxy-lyase (adding phosphate;phosphoenolpyruvate-forming), EC 4.1.1.31
   H(+) + oxaloacetate + phosphate <-> CO(2) + H2O + phosphoenolpyruvate  (intracellular)
   Genes: Sulku_2190

10. pyruvate:thiamin diphosphate acetaldehydetransferase (decarboxylating), EC 1.2.4.1, 2.2.1.6, 4.1.1.1
   H(+) + H(+) + pyruvate + Thiamine diphosphate <-> CO(2) + 2-Hydroxyethyl-ThPP  (intracellular)
   Genes: Sulku_1487 or Sulku_1488 or Sulku_2329 or Sulku_2330 or Sulku_2331 or Sulku_2332

11. R03270, EC 1.2.4.1
   H(+) + [Dihydrolipoyllysine-residue acetyltransferase] S-acetyldihydrolipoyllysine + Thiamine diphosphate <-> 2-Hydroxyethyl-ThPP + Enzyme N6-(lipoyl)lysine  (intracellular)
   Genes: Sulku_2329 or Sulku_2330 or Sulku_2331 or Sulku_2332

12. enzyme N6-(dihydrolipoyl)lysine:NAD+ oxidoreductase, EC 1.8.1.4
   H(+) + NADH(2-) + Enzyme N6-(lipoyl)lysine <-> dihydrolipoylprotein + NAD(+)  (intracellular)
   Genes: Sulku_1044 or Sulku_1045 or Sulku_1455 or Sulku_1456 or Sulku_1457 or Sulku_1458 or Sulku_2329 or Sulku_2330 or Sulku_2331 or Sulku_2332

13. acetyl-CoA:enzyme N6-(dihydrolipoyl)lysine S-acetyltransferase, EC 2.3.1.12
   dihydrolipoylprotein + acetyl-CoA(4-) <-> CoA + [Dihydrolipoyllysine-residue acetyltransferase] S-acetyldihydrolipoyllysine  (intracellular)
   Genes: Sulku_2329 or Sulku_2330 or Sulku_2331 or Sulku_2332

14. (S)-Lactate:NAD+ oxidoreductase, EC 1.1.1.27
   H(+) + NADH(2-) + pyruvate <-> (S)-lactate + NAD(+)  (intracellular)
   Genes: MetaCyc_GHTQ_1495_MONOMER

15. Acetaldehyde:NAD+ oxidoreductase, EC 1.17.1.4, 1.2.1.18, 1.2.1.19, 1.2.1.21, 1.2.1.22, 1.2.1.24, 1.2.1.28, 1.2.1.3, 1.2.1.31, 1.2.1.32, 1.2.1.36, 1.2.1.39, 1.2.1.41, 1.2.1.46, 1.2.1.47, 1.2.1.48, 1.2.1.5, 1.2.1.69, 1.2.1.8, 1.5.1.12
   H2O + acetaldehyde + NAD(+) <-> 2 H(+) + NADH(2-) + acetate  (intracellular)
   Genes: MetaCyc_GHTQ_241_MONOMER

16. ATP:acetate phosphotransferase, EC 2.7.2.1, 2.7.2.15
   acetyl phosphate(2-) + ADP <-> acetate + ATP  (intracellular)
   Genes: Sulku_1276 or MetaCyc_GHTQ_1306_MONOMER

17. ATP:acetate adenylyltransferase, EC 6.2.1.1
   H(+) + acetate + ATP <-> diphosphate(3-) + acetyl AMP  (intracellular)
   Genes: Sulku_1828

18. acetyl adenylate:CoA acetyltransferase, EC 6.2.1.1
   H(+) + AMP + acetyl-CoA(4-) <-> CoA + acetyl AMP  (intracellular)
   Genes: Sulku_1828

19. diphosphate:acetate phosphotransferase, EC 2.7.2.12
   acetyl phosphate(2-) + phosphate <-> diphosphate(3-) + acetate  (intracellular)
   Genes: Sulku_1276

20. Acetate:CoA ligase (ADP-forming), EC 6.2.1.13
   CoA + acetate + ATP <-> acetyl-CoA(4-) + ADP + phosphate  (intracellular)
   Genes: Sulku_1828 or MetaCyc_GHTQ_2132_MONOMER

21. acetyl-CoA:3-methyl-2-oxobutanoate C-acetyltransferase (thioester-hydrolysing, carboxymethyl-forming), EC 2.3.3.13, 4.1.3.12
   H2O + acetyl-CoA(4-) + 3-methyl-2-oxobutanoate <-> H(+) + CoA + (2S)-2-isopropylmalate(2-)  (intracellular)
   Genes: Sulku_2229 or Sulku_2675 or MetaCyc_GHTQ_2275_MONOMER

22. acetyl-CoA:2-oxoglutarate C-acetyltransferase (thioester-hydrolysing, carboxymethyl forming), EC 2.3.3.14, 4.1.3.21
   H2O + 2-oxoglutarate + acetyl-CoA(4-) <-> H(+) + (2R)-homocitrate + CoA  (intracellular)
   Genes: Sulku_1509 or MetaCyc_GHTQ_1541_MONOMER

23. Acetyl-CoA:carbon-dioxide ligase (ADP-forming), EC 6.4.1.2
   H(+) + malonyl-CoA(5-) + ADP + phosphate <-> acetyl-CoA(4-) + ATP + bicarbonate  (intracellular)
   Genes: Sulku_0366 or Sulku_1129 or Sulku_2371 or Sulku_2372

24. Acetyl-CoA:formate C-acetyltransferase, EC 1.97.1.4, 2.3.1.54
   CoA + pyruvate <-> acetyl-CoA(4-) + formate  (intracellular)
   Genes: Sulku_2329 or Sulku_2330 or Sulku_2331 or Sulku_2332

25. acetaldehyde:NAD+ oxidoreductase (CoA-acetylating), EC 1.2.1.10
   H(+) + NADH(2-) + acetyl-CoA(4-) <-> CoA + acetaldehyde + NAD(+)  (intracellular)
   Genes: MetaCyc_GHTQ_241_MONOMER

26. (S)-malate:NAD+ oxidoreductase (decarboxylating), EC 1.1.1.38, 1.1.1.39, 1.1.1.40, 4.1.1.3
   NAD(+) + (S)-malate <-> NADH(2-) + CO(2) + pyruvate  (intracellular)

27. GTP:oxaloacetate carboxy-lyase (adding GTP;phosphoenolpyruvate-forming), EC 4.1.1.32
   H(+) + oxaloacetate + GTP <-> CO(2) + GDP(2-) + phosphoenolpyruvate  (intracellular)
   Genes: Sulku_2190

28. ITP:oxaloacetate carboxy-lyase (adding ITP; phosphoenolpyruvate-forming), EC 4.1.1.32, 4.1.1.49
   H(+) + CO(2) + phosphoenolpyruvate + IDP <-> ITP(3-) + oxaloacetate  (intracellular)
   Genes: Sulku_2190

29. oxaloacetate carboxy-lyase (pyruvate-forming), EC 1.1.1.38, 1.1.1.40, 4.1.1.-, 4.1.1.3
   H(+) + oxaloacetate <-> CO(2) + pyruvate  (intracellular)
   Genes: Sulku_0513 or Sulku_1608

30. (S)-Malate:NADP+ oxidoreductase(oxaloacetate-decarboxylating), EC 1.1.1.38, 1.1.1.39, 1.1.1.40, 4.1.1.3
   CO(2) + pyruvate + NADPH <-> NADP(+) + (S)-malate  (intracellular)

31. (S)-malate:NADP+ oxidoreductase, EC 1.1.1.299, 1.1.1.82
   H(+) + oxaloacetate + NADPH <-> NADP(+) + (S)-malate  (intracellular)
   Genes: Sulku_1463

32. acetyl-CoA:glyoxylate C-acetyltransferase (thioester-hydrolysing, carboxymethyl-forming), EC 2.3.3.9, 4.1.3.2
   H2O + acetyl-CoA(4-) + glyoxylate <-> H(+) + CoA + (S)-malate  (intracellular)

33. ATP:pyruvate,water phosphotransferase, EC 2.7.9.2
   H2O + pyruvate + ATP <-> 2 H(+) + AMP + phosphoenolpyruvate + phosphate  (intracellular)
   Genes: Sulku_1042 or Sulku_0619 or Sulku_1273 or MetaCyc_GHTQ_1068_MONOMER

34. NTP:pyruvate O2-phosphotransferase, EC 2.7.1.40
   pyruvate + ribonucleoside triphosphate <-> ribonucleoside diphosphate + phosphoenolpyruvate  (intracellular)
   Genes: Sulku_0619 or Sulku_1273 or Sulku_1042

35. (R)-Lactate:NAD+ oxidoreductase, EC 1.1.1.28
   H(+) + NADH(2-) + pyruvate <-> (R)-lactate + NAD(+)  (intracellular)

36. Succinate:ubiquinone oxidoreductase, EC 1.3.5.1
   succinate(2-) + Ubiquinone <-> Ubiquinol + fumarate(2-)  (intracellular)
   Genes: Sulku_0070 or Sulku_0072 or Sulku_1574 or Sulku_1575